Path2Models BMID000000142320: Glycerolipid metabolism
Organism: Bdellovibrio bacteriovorus str. Tiberius
3 reactions and 4 genes.
The model assigns no subsystems; reactions are grouped by the KEGG pathway of their KEGG reaction, so a group may be only a fragment of its pathway. Arrows are two-way because the pipeline did not curate directions.

1. acyl-CoA:1-acyl-sn-glycerol-3-phosphate 2-O-acyltransferase (MNXR7806_i), EC 2.3.1.51
   a 1,2-diacylglycerol-3-phosphate + CoA <=> 1-acyl-sn-glycerol 3-phosphate + acyl-CoA  (intracellular)
   Genes: Bdt_0343 or Bdt_1819 or Bdt_2831

2. ATP:glycerol 3-phosphotransferase (MNXR2771_i), EC 2.7.1.30
   H(+) + sn-glycerol 3-phosphate(2-) + ADP <=> ATP + alditol  (intracellular)
   Genes: Bdt_2637

3. sn-glycerol-3-phosphate phosphohydrolase (MNXR2452_i), EC 3.1.3.21
   H2O + sn-glycerol 3-phosphate(2-) <=> alditol + phosphate  (intracellular)
   Genes: Bdt_2637